One subsystem of AGORA2 Enterococcus faecium TC 6, a genome-scale metabolic model of Enterococcus faecium TC 6, version 2.01: 5 reactions and 5 genes.

1. Dimethylallyltranstransferase, EC 2.5.1.1
   Dimethylallyl diphosphate + Isopentenyl diphosphate => Geranyl diphosphate + Diphosphate  (cytosol)
   Genes: unknown genes and EFZG_RS06990

2. Geranyltranstransferase, EC 2.5.1.10
   Geranyl diphosphate + Isopentenyl diphosphate => Farnesyl diphosphate + Diphosphate  (cytosol)
   Genes: unknown genes and EFZG_RS06990) or EFZG_RS06990

3. Farnesyltranstransferase, EC 2.5.1.29
   Farnesyl diphosphate + Isopentenyl diphosphate => 2-trans,6-trans,10-trans-geranylgeranyl diphosphate(3-) + Diphosphate  (cytosol)
   Genes: EFZG_RS18665 or EFZG_RS18670

4. Farnesyltranstransferase (Trans, Trans, Cis-Geranylgeranyl Diphosphate-Generating), EC 2.5.1.-
   Farnesyl diphosphate + Isopentenyl diphosphate => Diphosphate + trans,trans,cis-Geranylgeranyl diphosphate  (cytosol)
   Genes: EFZG_RS11450

5. Squalene epoxidase (nad[c])
   proton + Nicotinamide adenine dinucleotide - reduced + O2 + squalene => (S)-2,3-epoxysqualene + Water + Nicotinamide adenine dinucleotide  (cytosol)
   Genes: E6A31_RS04150

Subsystem: Cholesterol metabolism